Butanoate metabolism - Acetobacter pasteurianus IFO 3283-22
KEGG pathway apq00650
Organism: Acetobacter pasteurianus IFO 3283-22 (Prokaryotes > Bacteria > Alphaproteobacteria > Acetobacter)
The steps and any description are KEGG's general ones. This genome's genes are matched to them by orthology.
Class: Metabolism > Carbohydrate metabolism

GABA (gamma-Aminobutyrate) shunt (module M00027, partly present)
(1) L-Glutamate => 4-Aminobutanoate. Reaction R00261. No gene is listed for this step.
(2) 4-Aminobutanoate <=> Succinate semialdehyde. 4-Aminobutanoate + 2-Oxoglutarate <=> Succinate semialdehyde + L-Glutamate (R01648, EC 2.6.1.19). Catalysed by 4-aminobutyrate aminotransferase / (S)-3-amino-2-methylpropionate transaminase / 5-aminovalerate transaminase: APA22_25330.
(3) Succinate semialdehyde => Succinate. Succinate semialdehyde + NAD+ + H2O <=> Succinate + NADH + H+ (R00713, EC 1.2.1.16). Catalysed by succinate-semialdehyde dehydrogenase / glutarate-semialdehyde dehydrogenase: APA22_00240, APA22_13150, APA22_22400, APA22_40440, APA22_20540. Alternatively: Succinate semialdehyde + NADP+ + H2O <=> Succinate + NADPH + H+ (R00714, EC 1.2.1.16, 1.2.1.79). Catalysed by succinate-semialdehyde dehydrogenase / glutarate-semialdehyde dehydrogenase: APA22_00240, APA22_13150, APA22_22400, APA22_40440, APA22_20540.

Further reactions
- Acetoacetyl-CoA <=> Acetoacetate. Acetoacetyl-CoA + Acetate <=> Acetoacetate + Acetyl-CoA (R01359, EC 2.8.3.8). Catalysed by acetate CoA/acetoacetate CoA-transferase beta subunit: APA22_05690.
- Succinate <=> Fumarate. Quinone + Succinate <=> Hydroquinone + Fumarate (R02164, EC 1.3.5.1). Catalysed by succinate dehydrogenase flavoprotein subunit: APA22_00330; succinate dehydrogenase iron-sulfur subunit: APA22_00340; succinate dehydrogenase cytochrome b subunit: APA22_00310; succinate dehydrogenase membrane anchor subunit: APA22_00320.
- Pyruvate => (S)-2-Acetolactate. (S)-2-Acetolactate + CO2 <=> 2 Pyruvate (R00226, EC 2.2.1.6). Catalysed by acetolactate synthase I/II/III large subunit: APA22_03810, APA22_19270; acetolactate synthase I/III small subunit: APA22_19260.
- (S)-2-Acetolactate => (R)-Acetoin. (S)-2-Acetolactate <=> (R)-Acetoin + CO2 (R02948, EC 4.1.1.5). Catalysed by acetolactate decarboxylase: aldC (APA22_03800).
- Pyruvate => Acetyl-CoA. 2 Reduced ferredoxin + Acetyl-CoA + CO2 + 2 H+ <=> 2 Oxidized ferredoxin + Pyruvate + CoA (R01196, EC 1.2.7.1). Catalysed by pyruvate-ferredoxin/flavodoxin oxidoreductase: APA22_14730.
- Butanoyl-CoA <=> Butanoic acid. Butanoyl-CoA + Acetate <=> Butanoic acid + Acetyl-CoA (R01179, EC 2.8.3.8). Catalysed by acetate CoA/acetoacetate CoA-transferase beta subunit: APA22_05690.
- Maleic acid <=> Fumarate (R01087, EC 5.2.1.1). Catalysed by maleate isomerase: APA22_23730.
- Succinyl-CoA <=> Succinate. Succinyl-CoA + Acetate <=> Acetyl-CoA + Succinate (R10343, EC 2.8.3.18). Catalysed by succinyl-CoA:acetate CoA-transferase: APA22_10710.
